AGORA2 Campylobacter coli LMG 9854: Glycolysis/gluconeogenesis
Organism: Campylobacter coli LMG 9854
21 reactions and 21 genes.

reaction | equation | compartment | EC | gene rule | PMID
ALCD2x: alcohol dehydrogenase (ethanol) | Ethanol + Nicotinamide adenine dinucleotide <=> Acetaldehyde + proton + Nicotinamide adenine dinucleotide - reduced | cytosol | 1.1.1.1, 1.1.1.71 | CCO75_RS06700 or CCO75_RS06700 | -
ALDD2x: Aldehyde Dehydrogenase (Acetaldehyde, NAD) | Acetaldehyde + Water + Nicotinamide adenine dinucleotide => Acetate + 2 proton + Nicotinamide adenine dinucleotide - reduced | cytosol | 1.2.1.3, 1.2.1.5 | aldA | -
ACS: Acetyl Coenzyme A Synthetase | Acetate + ATP + Coenzyme A => Acetyl-CoA + AMP + Diphosphate | cytosol | 6.2.1.1 | CCO75_RS06640 or CCO75_RS08760 or WP_002779507.1 | -
ENO: Enolase | D-Glycerate 2-phosphate <=> Water + Phosphoenolpyruvate | cytosol | 4.2.1.11 | 887302.3.1142_3.peg | -
PYK: Pyruvate Kinase | ADP + proton + Phosphoenolpyruvate => ATP + Pyruvate | cytosol | 2.7.1.40 | 887302.3.142_36.peg | -
LDH_L: L-Lactate Dehydrogenase | L-lactate + Nicotinamide adenine dinucleotide <=> proton + Nicotinamide adenine dinucleotide - reduced + Pyruvate | cytosol | 1.1.1.27 | CCO75_RS01125 or CCO75_RS01125 | -
PPS: phosphoenolpyruvate synthase | ATP + Water + Pyruvate => AMP + 2 proton + Phosphoenolpyruvate + hydrogenphosphate | cytosol | 2.7.9.2 | CCO75_RS07395 | -
FBA: Fructose-Bisphosphate Aldolase | D-Fructose 1,6-bisphosphate <=> Dihydroxyacetone phosphate + Glyceraldehyde 3-phosphate | cytosol | 4.1.2.13 | 887302.3.867_5.peg | -
TPI: Triose-Phosphate Isomerase | Dihydroxyacetone phosphate <=> Glyceraldehyde 3-phosphate | cytosol | 5.3.1.1 | 887302.3.784_45.peg | -
GAPD: Glyceraldehyde-3-Phosphate Dehydrogenase | Glyceraldehyde 3-phosphate + Nicotinamide adenine dinucleotide + hydrogenphosphate <=> 3-Phospho-D-glyceroyl phosphate + proton + Nicotinamide adenine dinucleotide - reduced | cytosol | 1.2.1.12, 1.2.1.59 | 887302.3.786_11.peg | -
DPGM: Diphosphoglyceromutase | 3-Phospho-D-glyceroyl phosphate <=> 2,3-bisphosphonato-D-glycerate(5-) + proton | cytosol | 5.4.2.4 | CCO75_RS04930 | -
GAPD_NADP: D-Glyceraldehyde-3-phosphate:NADP+ oxidoreductase(phosphorylating) | Glyceraldehyde 3-phosphate + Nicotinamide adenine dinucleotide phosphate + hydrogenphosphate <=> 3-Phospho-D-glyceroyl phosphate + proton + Nicotinamide adenine dinucleotide phosphate - reduced | cytosol | 1.2.1.13, 1.2.1.59 | 887302.3.1275_12.peg | -
PGK: Phosphoglycerate Kinase | 3-Phospho-D-glycerate + ATP <=> 3-Phospho-D-glyceroyl phosphate + ADP | cytosol | 2.7.2.3 | 887302.3.785_30.peg | -
FBP: Fructose-Bisphosphatase | D-Fructose 1,6-bisphosphate + Water => D-Fructose 6-phosphate + hydrogenphosphate | cytosol | 3.1.3.11 | 887302.3.817_8.peg | -
G6PI3: beta-D-Glucose 6-phosphate ketol-isomerase | beta-D-glucose 6-phosphate <=> D-Fructose 6-phosphate | cytosol | 5.3.1.9 | WP_002784137.1 or CCO75_RS06630 | -
PGI: Glucose-6-Phosphate Isomerase | D-Glucose 6-phosphate <=> D-Fructose 6-phosphate | cytosol | 5.3.1.9 | 887302.3.455_27.peg | -
PFK_2: Phosphofructokinase | ATP + D-Tagatose 6-phosphate => ADP + proton + D-Tagatose 1,6-biphosphate | cytosol | 2.7.1.11 | WP_002790135.1 | -
PGM: Phosphoglycerate Mutase | D-Glycerate 2-phosphate <=> 3-Phospho-D-glycerate | cytosol | 5.4.2.1, 5.4.2.11, 5.4.2.12 | 887302.3.893_34.peg | -
PGMT: Phosphoglucomutase | D-Glucose 1-phosphate <=> D-Glucose 6-phosphate | cytosol | 5.4.2.2, 5.4.2.5, 5.4.2.8 | CCO75_RS04930 | -
G6PI: alpha-D-Glucose 6-phosphate ketol-isomerase | D-Glucose 6-phosphate <=> beta-D-glucose 6-phosphate | cytosol | 5.3.1.9 | WP_002784137.1 or CCO75_RS06630 | -
r0392: D-Glyceraldehyde:NAD+ Oxidoreductase Ec:1.2.1.3 | D-Glyceraldehyde + Water + Nicotinamide adenine dinucleotide <=> D-glycerate + 2 proton + Nicotinamide adenine dinucleotide - reduced | cytosol | 1.2.1.3 | aldA | -